Glycine, serine, alanine, and threonine metabolism in Helicobacter pylori GAM254Ai
Subsystem of AGORA2 Helicobacter pylori GAM254Ai, a genome-scale metabolic model of Helicobacter pylori GAM254Ai, version 2.01. It holds 15 reactions and 17 genes.
Reactions are grouped by the subsystem they have in other AGORA2 strains.

1. O3-acetyl-L-serine:pyrazole 1-(2-amino-2-carboxyethyl)transferase (ALSPT)
   O-Acetyl-L-serine + Pyrazole ⇌ Acetate + beta-Pyrazol-1-ylalanine + H+  (cytoplasm)
   Genes: WP_001950786.1

2. L-2-amino-3-oxobutanoate decarboxylation (spontaneous) (AOBUTDs), EC 1.1.1.381
   L-2-amino-3-oxobutanoic acid + H+ → ammonioacetone + CO2  (cytoplasm)
   Genes: HMPREF1415_RS04975

3. aspartate kinase, irreversible (ASPKi)
   L-aspartate + ATP → 4-Phospho-L-aspartate + ADP  (cytoplasm)
   Genes: 1159043.3.662.peg

4. aspartate-semialdehyde dehydrogenase (ASAD), EC 1.2.1.11
   L-Aspartate 4-semialdehyde + NADP+ + phosphate ⇌ 4-Phospho-L-aspartate + H+ + NADPH  (cytoplasm)
   Genes: 1159043.3.624_2.peg

5. choline dehydrogenase (CHOLD), EC 1.1.1.-, 1.1.1.1
   Choline + NAD+ → betaine aldehyde + H+ + NADH  (cytoplasm)
   Genes: HMPREF1415_RS07620 or HMPREF1415_RS06785 or WP_025453685.1

6. homoserine dehydrogenase (NADH) (HSDx), EC 1.1.1.3
   L-homoserine + NAD+ ⇌ L-Aspartate 4-semialdehyde + H+ + NADH  (cytoplasm)
   Genes: 1159043.3.748.peg

7. homoserine dehydrogenase (NADPH) (HSDy), EC 1.1.1.3
   L-homoserine + NADP+ ⇌ L-Aspartate 4-semialdehyde + H+ + NADPH  (cytoplasm)
   Genes: 1159043.3.748.peg

8. homoserine kinase (HSK), EC 2.7.1.39
   ATP + L-homoserine → ADP + H+ + O-phosphonato-L-homoserine(2-)  (cytoplasm)
   Genes: 1159043.3.259_6.peg

9. Threonine Synthase (THRS), EC 4.2.3.1
   H2O + O-phosphonato-L-homoserine(2-) → phosphate + L-threonine  (cytoplasm)
   Genes: 1159043.3.1058.peg

10. O-carbamoyl-L-serine ammonia-lyase (decarboxylating; pyruvate-forming) (OCSERAL)
   H2O + H+ + O-Carbamoyl-L-serine ⇌ CO2 + 2 Ammonium + Pyruvate  (cytoplasm)
   Genes: WP_001951246.1

11. 3-Phospho-D-glycerateNAD+ 2-oxidoreductase (PGCDr), EC 1.1.1.95
   3-Phospho-D-glycerate + NAD+ ⇌ 3-phosphonatooxypyruvate(3-) + H+ + NADH  (cytoplasm)
   Genes: 1159043.3.1060.peg or 1159043.3.120.peg

12. Phosphoserine Transaminase (PSERT), EC 2.6.1.52
   3-phosphonatooxypyruvate(3-) + L-glutamate → 2-Oxoglutarate + O-Phospho-L-serine  (cytoplasm)
   Genes: 1159043.3.992_2.peg

13. Phosphoserine Phosphatase (L-Serine) (PSP_L), EC 3.1.3.3
   H2O + O-Phospho-L-serine → phosphate + L-serine  (cytoplasm)
   Genes: 1159043.3.141_4.peg

14. L-Serine hydro-lyase (adding homocysteine) (CYSTS2)
   Hydrogen sulfide + L-serine → L-cysteine + H2O  (cytoplasm)
   Genes: HMPREF1415_RS03210

15. Glycine Hydroxymethyltransferase, Reversible (GHMT2r), EC 2.1.2.1
   L-serine + 5,6,7,8-Tetrahydrofolate ⇌ Glycine + H2O + 5,10-Methylenetetrahydrofolate  (cytoplasm)
   Genes: 1159043.3.476.peg

Genes: WP_001950786.1, HMPREF1415_RS04975, 1159043.3.624_2.peg, 1159043.3.662.peg, HMPREF1415_RS07620, HMPREF1415_RS06785, WP_025453685.1, HMPREF1415_RS03210, 1159043.3.476.peg, 1159043.3.748.peg, 1159043.3.259_6.peg, WP_001951246.1, 1159043.3.1060.peg, 1159043.3.120.peg, 1159043.3.992_2.peg, 1159043.3.141_4.peg, 1159043.3.1058.peg